Manihot_esculenta_SEED_model (dengxiao01/model_contorl): Carbon fixation in photosynthetic organisms
Organism: Manihot esculenta
7 reactions and 16 genes.
The model file names no subsystems; reactions are grouped by the subsystem or pathway that their identifiers have in BiGG, VMH, KEGG or MetaCyc, so a group may be only a fragment of its pathway.

reaction | equation | compartment | EC | gene rule | PMID
3 phospho D glycerate carboxy lyase dimerizing D ribulose 1 5 bisphosphate forming x0 | H2O + CO2 + D-Ribulose 1,5-bisphosphate => 2 H+ + 2 3-Phosphoglycerate | peroxisome_0 | 4.1.1.39 | cassava4.1_017243m or cassava4.1_017170m | -
ATP:D-ribulose-5-phosphate 1-phosphotransferase | ATP + D-Ribulose5-phosphate => ADP + H+ + D-Ribulose 1,5-bisphosphate | stroma_0 | 2.7.1.19 | (cassava4.1_008894m or cassava4.1_008849m) or cassava4.1_019184m | -
3 phospho D glycerate carboxy lyase dimerizing D ribulose 1 5 bisphosphate forming d0 | H2O + CO2 + D-Ribulose 1,5-bisphosphate => 2 H+ + 2 3-Phosphoglycerate | stroma_0 | 4.1.1.39 | cassava4.1_017243m or cassava4.1_017170m | -
Sedoheptulose 1,7-bisphosphate D-glyceraldehyde-3-phosphate-lyase | Sedoheptulose 1,7-bisphosphate <=> Glycerone-phosphate + D-Erythrose4-phosphate | cytosol_0 | 4.1.2.-, 4.1.2.13 | cassava4.1_009233m or cassava4.1_022984m or cassava4.1_010502m or cassava4.1_010509m or cassava4.1_010561m or cassava4.1_009143m or cassava4.1_009217m or cassava4.1_023513m or cassava4.1_009140m | -
Sedoheptulose 1,7-bisphosphate D-glyceraldehyde-3-phosphate-lyase | Sedoheptulose 1,7-bisphosphate <=> Glycerone-phosphate + D-Erythrose4-phosphate | stroma_0 | 4.1.2.-, 4.1.2.13 | cassava4.1_009233m or cassava4.1_022984m or cassava4.1_010502m or cassava4.1_010509m or cassava4.1_010561m or cassava4.1_009143m or cassava4.1_009217m or cassava4.1_023513m or cassava4.1_009140m | -
Sedoheptulose 1,7-bisphosphate 1-phosphohydrolase | H2O + Sedoheptulose 1,7-bisphosphate <=> Phosphate + Sedoheptulose7-phosphate | cytosol_0 | 3.1.3.11, 3.1.3.37 | cassava4.1_009376m or cassava4.1_009395m | -
Sedoheptulose 1,7-bisphosphate 1-phosphohydrolase | H2O + Sedoheptulose 1,7-bisphosphate <=> Phosphate + Sedoheptulose7-phosphate | stroma_0 | 3.1.3.11, 3.1.3.37 | cassava4.1_009376m or cassava4.1_009395m | -